AGORA2 Enterococcus faecium E1604: Alanine and aspartate metabolism
Organism: Enterococcus faecium E1604
6 reactions and 7 genes.

1. Alanine Racemase, EC 5.1.1.1
   L-alanine <-> D-alanine  (cytosol)
   Genes: 1138902.3.2273.peg
   Rhea 20252; KEGG R00401; MetaNetX MNXR95693

2. D-alanine--D-alanine ligase (EC 6.3.2.4)
   2 D-alanine + ATP -> ADP + D-Alanyl-D-alanine + proton + hydrogenphosphate  (cytosol)
   MetaNetX MNXR614

3. Argininosuccinate Lyase, EC 4.3.2.1
   N(omega)-(L-Arginino)succinate <-> L-arginine + Fumarate  (cytosol)
   Genes: 1138902.3.826_25.peg
   Rhea 24023; KEGG R01086; MetaNetX MNXR95948

4. Asparagine Synthase (Glutamine-Hydrolysing), EC 6.3.5.4
   L-aspartate + ATP + L-glutamine + Water -> AMP + L-asparagine + L-glutamate + proton + Diphosphate  (cytosol)
   Genes: 1138902.3.1336_11.peg
   Rhea 12231; KEGG R00578; MetaNetX MNXR96059

5. L-Asparagine Amidohydrolase / Cyanoamino Acid Metabolism / Nitrogen Metabolism Ec:3.5.1.1 Ec:3.5.1.38
   L-asparagine + Water -> L-aspartate + Ammonium  (cytosol)
   Genes: 1138902.3.339_15.peg
   MetaNetX MNXR81754

6. Aspartate Transaminase, EC 2.6.1.1
   2-Oxoglutarate + L-aspartate <-> L-glutamate + Oxaloacetate  (cytosol)
   Genes: 1138902.3.1596.peg or 1138902.3.1744.peg or 1138902.3.1934.peg
   Rhea 21827; KEGG R00355; MetaNetX MNXR96079